MetaCyc:L-homoserine biosynthesis in an organism or community that the file does not name
Subsystem of Model Exported from COBRA Toolbox (emilpaulitz/PCM), a genome-scale metabolic model of an organism or community that the file does not name. It holds 5 reactions and 3 genes.

reaction | equation | compartment | EC | gene rule | PMID
R00480_EXP_1: ATP:L-aspartate 4-phosphotransferase | Adenosine 5-triphosphate + Aspartate + 69.2518 prot_G00134 => Adenosine 5-diphosphate + Aspartyl-4-phosphate | chloroplast | 2.7.2.4 | ATZin9_1G37800 | -
R02291_REV: L-Aspartate-4-semialdehyde:NADP+ oxidoreductase (phosphorylating) (reversible) | Nicotinamide adenine dinucleotide phosphate - reduced + H+, proton + Aspartyl-4-phosphate + 0.447453 prot_standard => Nicotinamide adenine dinucleotide phosphate + Orthophosphate + Aspartate 4-semialdehyde | chloroplast | 1.2.1.11 | - | -
R02291: L-Aspartate-4-semialdehyde:NADP+ oxidoreductase (phosphorylating) | Nicotinamide adenine dinucleotide phosphate + Orthophosphate + Aspartate 4-semialdehyde + 0.447453 prot_standard => Nicotinamide adenine dinucleotide phosphate - reduced + H+, proton + Aspartyl-4-phosphate | chloroplast | 1.2.1.11 | - | -
R00480_EXP_2: ATP:L-aspartate 4-phosphotransferase | Adenosine 5-triphosphate + Aspartate + 42.631 prot_G00761 => Adenosine 5-diphosphate + Aspartyl-4-phosphate | chloroplast | 2.7.2.4 | ATZin9_3G11120 | -
R00480_EXP_3: ATP:L-aspartate 4-phosphotransferase | Adenosine 5-triphosphate + Aspartate + 43.3834 prot_G01223 => Adenosine 5-diphosphate + Aspartyl-4-phosphate | chloroplast | 2.7.2.4 | ATZin9_5G21120 | -